Triacylglycerol Degradation TG(20:1(11Z)/18:0/20:1(13Z)) (SMP0013638, PW014502)

Organism: Arabidopsis thaliana
Category: Metabolite Pathway / Metabolic

Description:
In higher plants, the primary seed storage reserve is triacylglycerol rather than carbohydrates. Thus, triacylglycerol degradation is an important pathway from which plants obtain energy for growth. First, triacylglycerol lipase, an enzyme localized to the oil body (storage vacuole) membrane, catalyzes the conversion of a triglyceride into a 1,2-diglyceride. Second, the predicted enzyme diglyceride lipase (coloured orange in the image) is theorized to catalyze the conversion of a 1,2-diglyceride iinto a 2-acylglycerol. Third, a 2-acylglycerol is spontaneously converted into a 1-monoglyceride. Fourth, acylhydrolase catalyzes the conversion of a 1-monoglyceride into glycerol. Fifth, glycerol kinase catalyzes the conversion of glycerol into glycerol 3-phosphate. Sixth, glycerol-3-phosphate dehydrogenase (coloured dark green in the image), localized to the mitochondrial inner membrane, catalyzes the conversion of glycerol 3-phosphate into glycerone phosphate.

Proteins:
glycerol kinase (NHO1, Q9M8L4); acylhydrolase (DSEL, O49523); glycerol 3-phosphate transporter (?, Z0Z000); glycerol-3-phosphate dehydrogenase (SDP6, Q9SS48); diglyceride lipase (?, Z0Z000); triacylglycerol lipase (SDP1, Q9LZA6)

Metabolites:
11Z-Eicosenoic acid; Adenosine diphosphate; Adenosine triphosphate; DG(20:1(11Z)/18:0/0:0); Glycerol; Glycerol 3-phosphate; Glycerone phosphate; Hydrogen Ion; MG(0:0/18:0/0:0); MG(18:0/0:0/0:0); Paullinic acid; Stearic acid; TG(20:1(11Z)/18:0/20:1(13Z)); Water; an electron-transfer quinone; electron-transfer quinol

Reactions and transport:
1. Water + TG(20:1(11Z)/18:0/20:1(13Z)) => Hydrogen Ion + DG(20:1(11Z)/18:0/0:0) + Paullinic acid; enzyme: triacylglycerol lipase (SDP1); EC 3.1.1.3
2. Water + DG(20:1(11Z)/18:0/0:0) => Hydrogen Ion + MG(0:0/18:0/0:0) + 11Z-Eicosenoic acid; enzyme: diglyceride lipase (?); EC 3.1.1.34/3.1.1.79
3. MG(0:0/18:0/0:0) => MG(18:0/0:0/0:0); spontaneous
4. Water + MG(18:0/0:0/0:0) => Glycerol + Stearic acid + Hydrogen Ion; enzyme: acylhydrolase (DSEL); EC 3.1.1.23
5. Glycerol + Adenosine triphosphate <=> Adenosine diphosphate + Hydrogen Ion + Glycerol 3-phosphate; enzyme: glycerol kinase (NHO1); EC 2.7.1.30
6. Transport: Glycerol 3-phosphate [Cytosol] => Glycerol 3-phosphate [Mitochondrial Inner Membrane]; transporter: glycerol 3-phosphate transporter (?)
7. Glycerol 3-phosphate + an electron-transfer quinone => Glycerone phosphate + electron-transfer quinol; enzyme: glycerol-3-phosphate dehydrogenase (SDP6); EC 1.1.5.3

Linked pathways:
diacylglycerol and triacylglycerol biosynthesis via TG(20:1(11Z)/18:0/20:1(13Z))

References:
PMID 22303259, PMID 21477884, PMID 14756771, PMID 12586344, PMID 11130712, PMID 27862469, PMID 11130713